One subsystem of Model Exported from COBRA Toolbox (emilpaulitz/PCM), a genome-scale metabolic model of an organism or community that the file does not name: 16 reactions and 3 genes.

reaction | equation | compartment | EC | gene rule | PMID
monogalactosyldiacylglycerol synthase | UDP-alpha-D-galactose [chloroplast] + [GL0201] DG(18:2(9Z,12Z)/18:2(9Z,12Z)) [chloroplastMembrane] + 0.447453 prot_standard [chloroplast] => Uridine diphosphate [chloroplast] + H+, proton [chloroplast] + [GL0501] MGDG(18:2(9Z,12Z)/18:2(9Z,12Z)) [chloroplastMembrane] | several | 2.4.1.46 | - | -
omega-6 fatty acid desaturase, chloroplastic | O2, oxygen [chloroplast] + 2 H+, proton [chloroplast] + 2 Reduced ferredoxin [chloroplast] + [GL0501] MGDG(18:1(9Z)/18:2(9Z,12Z)) [chloroplastMembrane] + 91.6879 prot_G01027 [chloroplast] => 2 H2O, water [chloroplast] + 2 Oxidized ferredoxin [chloroplast] + [GL0501] MGDG(18:2(9Z,12Z)/18:2(9Z,12Z)) [chloroplastMembrane] | several | 1.14.19.23 | ATZin9_4G38430 | -
digalactosyldiacylglycerol synthase | UDP-alpha-D-galactose [chloroplast] + [GL0501] MGDG(18:2(9Z,12Z)/18:2(9Z,12Z)) [chloroplastMembrane] + 0.447453 prot_standard [chloroplast] => Uridine diphosphate [chloroplast] + H+, proton [chloroplast] + [GL0501] DGDG(18:2(9Z,12Z)/18:2(9Z,12Z)) [chloroplastMembrane] | several | 2.4.1.241 | - | -
omega-6 fatty acid desaturase, chloroplastic | O2, oxygen [chloroplast] + 2 H+, proton [chloroplast] + 2 Reduced ferredoxin [chloroplast] + [GL0501] DGDG(18:1(9Z)_18:2(9Z,12Z)) [chloroplastMembrane] + 91.6879 prot_G01027 [chloroplast] => 2 H2O, water [chloroplast] + 2 Oxidized ferredoxin [chloroplast] + [GL0501] DGDG(18:2(9Z,12Z)/18:2(9Z,12Z)) [chloroplastMembrane] | several | 1.14.19.23 | ATZin9_4G38430 | -
sn-2 acyl-lipid omega-3 desaturase, chloroplastic | O2, oxygen [chloroplast] + 2 H+, proton [chloroplast] + 2 Reduced ferredoxin [chloroplast] + [GL0501] DGDG(18:2(9Z,12Z)/18:2(9Z,12Z)) [chloroplastMembrane] + 70.4592 prot_G00810 [chloroplast] => 2 H2O, water [chloroplast] + 2 Oxidized ferredoxin [chloroplast] + [GL0501] DGDG(18:2(9Z,12Z)_18:3(9Z,12Z,15Z)) [chloroplastMembrane] | several | 1.14.19.35 | ATZin9_3G20040 | -
sn-2 acyl-lipid omega-3 desaturase, chloroplastic | O2, oxygen [chloroplast] + 2 H+, proton [chloroplast] + 2 Reduced ferredoxin [chloroplast] + [GL0501] DGDG(18:2(9Z,12Z)_18:3(9Z,12Z,15Z)) [chloroplastMembrane] + 70.4592 prot_G00810 [chloroplast] => 2 H2O, water [chloroplast] + 2 Oxidized ferredoxin [chloroplast] + [GL0501] DGDG(18:3(9Z,12Z,15Z)/18:3(9Z,12Z,15Z)) [chloroplastMembrane] | several | 1.14.19.35 | ATZin9_3G20040 | -
sn-2 acyl-lipid omega-3 desaturase, chloroplastic | O2, oxygen [chloroplast] + 2 H+, proton [chloroplast] + 2 Reduced ferredoxin [chloroplast] + [GL0501] DGDG(18:2(9Z,12Z)_18:3(9Z,12Z,15Z)) [chloroplastMembrane] + 69.0637 prot_G01387 [chloroplast] => 2 H2O, water [chloroplast] + 2 Oxidized ferredoxin [chloroplast] + [GL0501] DGDG(18:3(9Z,12Z,15Z)/18:3(9Z,12Z,15Z)) [chloroplastMembrane] | several | 1.14.19.35 | ATZin9_5G14350 | -
sn-2 acyl-lipid omega-3 desaturase, chloroplastic | O2, oxygen [chloroplast] + 2 H+, proton [chloroplast] + 2 Reduced ferredoxin [chloroplast] + [GL0501] DGDG(18:2(9Z,12Z)/18:2(9Z,12Z)) [chloroplastMembrane] + 69.0637 prot_G01387 [chloroplast] => 2 H2O, water [chloroplast] + 2 Oxidized ferredoxin [chloroplast] + [GL0501] DGDG(18:2(9Z,12Z)_18:3(9Z,12Z,15Z)) [chloroplastMembrane] | several | 1.14.19.35 | ATZin9_5G14350 | -
sn-2 acyl-lipid omega-3 desaturase, chloroplastic | O2, oxygen [chloroplast] + 2 H+, proton [chloroplast] + 2 Reduced ferredoxin [chloroplast] + [GL0501] MGDG(16:0/18:2(9Z,12Z)), eukaryotic [chloroplastMembrane] + 70.4592 prot_G00810 [chloroplast] => 2 H2O, water [chloroplast] + 2 Oxidized ferredoxin [chloroplast] + [GL0501] MGDG(16:0/18:3(9Z,12Z,15Z)), eukaryotic [chloroplastMembrane] | several | 1.14.19.35 | ATZin9_3G20040 | -
sn-2 acyl-lipid omega-3 desaturase, chloroplastic | O2, oxygen [chloroplast] + 2 H+, proton [chloroplast] + 2 Reduced ferredoxin [chloroplast] + [GL0501] MGDG(16:0/18:2(9Z,12Z)), eukaryotic [chloroplastMembrane] + 69.0637 prot_G01387 [chloroplast] => 2 H2O, water [chloroplast] + 2 Oxidized ferredoxin [chloroplast] + [GL0501] MGDG(16:0/18:3(9Z,12Z,15Z)), eukaryotic [chloroplastMembrane] | several | 1.14.19.35 | ATZin9_5G14350 | -
sn-2 acyl-lipid omega-3 desaturase, chloroplastic | O2, oxygen [chloroplast] + 2 H+, proton [chloroplast] + 2 Reduced ferredoxin [chloroplast] + [GL0501] MGDG(18:2(9Z,12Z)/18:2(9Z,12Z)) [chloroplastMembrane] + 70.4592 prot_G00810 [chloroplast] => 2 H2O, water [chloroplast] + 2 Oxidized ferredoxin [chloroplast] + [GL0501] MGDG(18:2(9Z,12Z)_18:3(9Z,12Z,15Z)) [chloroplastMembrane] | several | 1.14.19.35 | ATZin9_3G20040 | -
sn-2 acyl-lipid omega-3 desaturase, chloroplastic | O2, oxygen [chloroplast] + 2 H+, proton [chloroplast] + 2 Reduced ferredoxin [chloroplast] + [GL0501] MGDG(18:2(9Z,12Z)_18:3(9Z,12Z,15Z)) [chloroplastMembrane] + 70.4592 prot_G00810 [chloroplast] => 2 H2O, water [chloroplast] + 2 Oxidized ferredoxin [chloroplast] + [GL0501] MGDG(18:3(9Z,12Z,15Z)/18:3(9Z,12Z,15Z)) [chloroplastMembrane] | several | 1.14.19.35 | ATZin9_3G20040 | -
sn-2 acyl-lipid omega-3 desaturase, chloroplastic | O2, oxygen [chloroplast] + 2 H+, proton [chloroplast] + 2 Reduced ferredoxin [chloroplast] + [GL0501] MGDG(18:2(9Z,12Z)_18:3(9Z,12Z,15Z)) [chloroplastMembrane] + 69.0637 prot_G01387 [chloroplast] => 2 H2O, water [chloroplast] + 2 Oxidized ferredoxin [chloroplast] + [GL0501] MGDG(18:3(9Z,12Z,15Z)/18:3(9Z,12Z,15Z)) [chloroplastMembrane] | several | 1.14.19.35 | ATZin9_5G14350 | -
sn-2 acyl-lipid omega-3 desaturase, chloroplastic | O2, oxygen [chloroplast] + 2 H+, proton [chloroplast] + 2 Reduced ferredoxin [chloroplast] + [GL0501] MGDG(18:2(9Z,12Z)/18:2(9Z,12Z)) [chloroplastMembrane] + 69.0637 prot_G01387 [chloroplast] => 2 H2O, water [chloroplast] + 2 Oxidized ferredoxin [chloroplast] + [GL0501] MGDG(18:2(9Z,12Z)_18:3(9Z,12Z,15Z)) [chloroplastMembrane] | several | 1.14.19.35 | ATZin9_5G14350 | -
sn-2 acyl-lipid omega-3 desaturase, chloroplastic | O2, oxygen [chloroplast] + 2 H+, proton [chloroplast] + 2 Reduced ferredoxin [chloroplast] + [GL0501] DGDG(16:0/18:2(9Z,12Z)), eukaryotic [chloroplastMembrane] + 70.4592 prot_G00810 [chloroplast] => 2 H2O, water [chloroplast] + 2 Oxidized ferredoxin [chloroplast] + [GL0501] DGDG(16:0/18:3(9Z,12Z,15Z)), eukaryotic [chloroplastMembrane] | several | 1.14.19.35 | ATZin9_3G20040 | -
sn-2 acyl-lipid omega-3 desaturase, chloroplastic | O2, oxygen [chloroplast] + 2 H+, proton [chloroplast] + 2 Reduced ferredoxin [chloroplast] + [GL0501] DGDG(16:0/18:2(9Z,12Z)), eukaryotic [chloroplastMembrane] + 69.0637 prot_G01387 [chloroplast] => 2 H2O, water [chloroplast] + 2 Oxidized ferredoxin [chloroplast] + [GL0501] DGDG(16:0/18:3(9Z,12Z,15Z)), eukaryotic [chloroplastMembrane] | several | 1.14.19.35 | ATZin9_5G14350 | -

Subsystem: galactolipid synthesis, eukaryotic pathway